Mus musculus (SchroederLabWSU/ecMMU1868-TPS): Chondroitin synthesis
Organism: Mus musculus
106 reactions and 41 genes.

1. UDP-D-galactose:D-xylose galactosyltransferase, Golgi apparatus (GALTg)
   Uridine-5'-Diphosphate-D-Galactose + Xyl-L-Ser (Protein) → H+ + Gal-Xyl-L-Ser (Protein) + Uridine Diphosphate  (Golgi)
   Genes: B4galt7

2. UDP-D-galactose:galactosylxylose galactosyltransferase, Golgi apparatus (GALT2g), EC 2.4.1.134
   Gal-Xyl-L-Ser (Protein) + Uridine-5'-Diphosphate-D-Galactose → H+ + (Gal)2-Xyl-L-Ser (Protein) + Uridine Diphosphate  (Golgi)
   Genes: B3galt6

3. UDP-D-glucuronate:galactosylgalactosylxylose glucuronosyltransferase, Golgi apparatus (GLCATg_EXP_1)
   (Gal)2-Xyl-L-Ser (Protein) + Uridine-5'-Diphosphate-Glucuronate → Chondroitin Sulfate/Heparan Sulfate Linkage Region (Glca-(Gal)2-Xyl-L-Ser (Protein)) + H+ + Uridine Diphosphate  (Golgi)
   Genes: B3gat1

4. UDPGal-chondroitin acetylgalactosaminyltransferase I, Golgi (GALNACT1g_EXP_1)
   Chondroitin Sulfate/Heparan Sulfate Linkage Region (Glca-(Gal)2-Xyl-L-Ser (Protein)) + Uridine-5'-Diphosphate-N-Acetyl-D-Galactosamine → Chondroitin Sulfate Precursor (GalNac-Glca-(Gal)2-Xyl-L-Ser (Protein)) + H+ + Uridine Diphosphate  (Golgi)
   Genes: Csgalnact1

5. Chondroitin 4-sulfotransferase, Golgi apparatus (S4T1g_EXP_1)
   Chondroitin Sulfate Precursor (GalNac-Glca-(Gal)2-Xyl-L-Ser (Protein)) + 2 3'-Phosphoadenylyl Sulfate → Chondroitin Sulfate A (GalNac4S-Glca), B (Idoa2S-GalNac4S), And E (GalNac4,6Dis-Glca), Precursor 1 + 2 H+ + 2 Adenosine 3,5-Bismonophosphate  (Golgi)
   Genes: Chst14

6. Chondroitin glucuronyltransferase II, Golgi apparatus (GLCAT2g_EXP_1)
   Chondroitin Sulfate A (GalNac4S-Glca), B (Idoa2S-GalNac4S), And E (GalNac4,6Dis-Glca), Precursor 1 + Uridine-5'-Diphosphate-Glucuronate → Chondroitin Sulfate A (GalNac4S-Glca) And B (Idoa2S-GalNac4S), Precursor 2 + H+ + Uridine Diphosphate  (Golgi)
   Genes: Chpf2

7. Uridine diphosphoacetylgalactosamine-chondroitin acetylgalactosaminyltransferase II, Golgi (GALNACT2g_EXP_1)
   Chondroitin Sulfate A (GalNac4S-Glca) And B (Idoa2S-GalNac4S), Precursor 2 + Uridine-5'-Diphosphate-N-Acetyl-Alpha-D-Glucosamine → Chondroitin Sulfate A (GalNac4S-Glca) And B (Idoa2S-GalNac4S), Precursor 3 + H+ + Uridine Diphosphate  (Golgi)
   Genes: Chpf and Chsy1

8. Chondroitin-glucuronate 5-epimerase (GLCAE1g)
   Chondroitin Sulfate A (GalNac4S-Glca) And B (Idoa2S-GalNac4S), Precursor 3 → Chondroitin Sulfate B (Idoa2S-GalNac4S), Precursor 4  (Golgi)

9. Chondroitin 4-sulfotransferase, Golgi apparatus (S4T6g_EXP_1)
   Chondroitin Sulfate B (Idoa2S-GalNac4S), Precursor 4 + 3'-Phosphoadenylyl Sulfate → Chondroitin Sulfate B (Idoa2S-GalNac4S), Precursor 5 + H+ + Adenosine 3,5-Bismonophosphate  (Golgi)
   Genes: Chst13

10. Uronyl 2-sulfotransferase, Golgi (S2T3g)
   Chondroitin Sulfate B (Idoa2S-GalNac4S), Precursor 5 + 3'-Phosphoadenylyl Sulfate → Chondroitin Sulfate B / Dermatan Sulfate (Idoa2S-GalNac4S) Proteoglycan + H+ + Adenosine 3,5-Bismonophosphate  (Golgi)
   Genes: Ust

11. Chondroitin 4-sulfotransferase, Golgi apparatus (S4T6g_EXP_2)
   Chondroitin Sulfate B (Idoa2S-GalNac4S), Precursor 4 + 3'-Phosphoadenylyl Sulfate → Chondroitin Sulfate B (Idoa2S-GalNac4S), Precursor 5 + H+ + Adenosine 3,5-Bismonophosphate  (Golgi)
   Genes: Chst14

12. Chondroitin 4-sulfotransferase, Golgi apparatus (S4T6g_EXP_3)
   Chondroitin Sulfate B (Idoa2S-GalNac4S), Precursor 4 + 3'-Phosphoadenylyl Sulfate → Chondroitin Sulfate B (Idoa2S-GalNac4S), Precursor 5 + H+ + Adenosine 3,5-Bismonophosphate  (Golgi)
   Genes: Chst11

13. Chondroitin 4-sulfotransferase, Golgi apparatus (S4T6g_EXP_4)
   Chondroitin Sulfate B (Idoa2S-GalNac4S), Precursor 4 + 3'-Phosphoadenylyl Sulfate → Chondroitin Sulfate B (Idoa2S-GalNac4S), Precursor 5 + H+ + Adenosine 3,5-Bismonophosphate  (Golgi)
   Genes: Chst12

14. Chondroitin 4-sulfotransferase, Golgi apparatus (S4T2g_EXP_1)
   Chondroitin Sulfate A (GalNac4S-Glca) And B (Idoa2S-GalNac4S), Precursor 3 + 3'-Phosphoadenylyl Sulfate → Chondroitin Sulfate A (GalNac4S-Glca) Proteoglycan + H+ + Adenosine 3,5-Bismonophosphate  (Golgi)
   Genes: Chst14

15. Chondroitin 4-sulfotransferase, Golgi apparatus (S4T2g_EXP_2)
   Chondroitin Sulfate A (GalNac4S-Glca) And B (Idoa2S-GalNac4S), Precursor 3 + 3'-Phosphoadenylyl Sulfate → Chondroitin Sulfate A (GalNac4S-Glca) Proteoglycan + H+ + Adenosine 3,5-Bismonophosphate  (Golgi)
   Genes: Chst11

16. Chondroitin 4-sulfotransferase, Golgi apparatus (S4T2g_EXP_3)
   Chondroitin Sulfate A (GalNac4S-Glca) And B (Idoa2S-GalNac4S), Precursor 3 + 3'-Phosphoadenylyl Sulfate → Chondroitin Sulfate A (GalNac4S-Glca) Proteoglycan + H+ + Adenosine 3,5-Bismonophosphate  (Golgi)
   Genes: Chst13

17. Chondroitin 4-sulfotransferase, Golgi apparatus (S4T2g_EXP_4)
   Chondroitin Sulfate A (GalNac4S-Glca) And B (Idoa2S-GalNac4S), Precursor 3 + 3'-Phosphoadenylyl Sulfate → Chondroitin Sulfate A (GalNac4S-Glca) Proteoglycan + H+ + Adenosine 3,5-Bismonophosphate  (Golgi)
   Genes: Chst12

18. Uridine diphosphoacetylgalactosamine-chondroitin acetylgalactosaminyltransferase II, Golgi (GALNACT2g_EXP_2)
   Chondroitin Sulfate A (GalNac4S-Glca) And B (Idoa2S-GalNac4S), Precursor 2 + Uridine-5'-Diphosphate-N-Acetyl-Alpha-D-Glucosamine → Chondroitin Sulfate A (GalNac4S-Glca) And B (Idoa2S-GalNac4S), Precursor 3 + H+ + Uridine Diphosphate  (Golgi)
   Genes: Chsy3

19. Uridine diphosphoacetylgalactosamine-chondroitin acetylgalactosaminyltransferase II, Golgi (GALNACT2g_EXP_3)
   Chondroitin Sulfate A (GalNac4S-Glca) And B (Idoa2S-GalNac4S), Precursor 2 + Uridine-5'-Diphosphate-N-Acetyl-Alpha-D-Glucosamine → Chondroitin Sulfate A (GalNac4S-Glca) And B (Idoa2S-GalNac4S), Precursor 3 + H+ + Uridine Diphosphate  (Golgi)
   Genes: Csgalnact2

20. Uridine diphosphoacetylgalactosamine-chondroitin acetylgalactosaminyltransferase II, Golgi (GALNACT2g_EXP_4)
   Chondroitin Sulfate A (GalNac4S-Glca) And B (Idoa2S-GalNac4S), Precursor 2 + Uridine-5'-Diphosphate-N-Acetyl-Alpha-D-Glucosamine → Chondroitin Sulfate A (GalNac4S-Glca) And B (Idoa2S-GalNac4S), Precursor 3 + H+ + Uridine Diphosphate  (Golgi)
   Genes: Csgalnact1

21. Chondroitin glucuronyltransferase II, Golgi apparatus (GLCAT2g_EXP_2)
   Chondroitin Sulfate A (GalNac4S-Glca), B (Idoa2S-GalNac4S), And E (GalNac4,6Dis-Glca), Precursor 1 + Uridine-5'-Diphosphate-Glucuronate → Chondroitin Sulfate A (GalNac4S-Glca) And B (Idoa2S-GalNac4S), Precursor 2 + H+ + Uridine Diphosphate  (Golgi)
   Genes: Chpf and Chsy1

22. Chondroitin glucuronyltransferase II, Golgi apparatus (GLCAT2g_EXP_3)
   Chondroitin Sulfate A (GalNac4S-Glca), B (Idoa2S-GalNac4S), And E (GalNac4,6Dis-Glca), Precursor 1 + Uridine-5'-Diphosphate-Glucuronate → Chondroitin Sulfate A (GalNac4S-Glca) And B (Idoa2S-GalNac4S), Precursor 2 + H+ + Uridine Diphosphate  (Golgi)
   Genes: Chsy3

23. Chondroitin 6-sulfotransferase, Golgi apparatus (S6T22g)
   Chondroitin Sulfate A (GalNac4S-Glca), B (Idoa2S-GalNac4S), And E (GalNac4,6Dis-Glca), Precursor 1 + 2 3'-Phosphoadenylyl Sulfate → Chondroitin Sulfate E (GalNac4,6Dis-Glca), Precursor 2 + 2 H+ + 2 Adenosine 3,5-Bismonophosphate  (Golgi)
   Genes: Chst7

24. Chondroitin glucuronyltransferase II, Golgi apparatus (GLCAT5g_EXP_1)
   Chondroitin Sulfate E (GalNac4,6Dis-Glca), Precursor 2 + Uridine-5'-Diphosphate-Glucuronate → Chondroitin Sulfate E (GalNac4,6Dis-Glca), Precursor 3 + H+ + Uridine Diphosphate  (Golgi)
   Genes: Chpf2

25. Uridine diphosphoacetylgalactosamine-chondroitin acetylgalactosaminyltransferase II, Golgi (GALNACT5g_EXP_1)
   Chondroitin Sulfate E (GalNac4,6Dis-Glca), Precursor 3 + Uridine-5'-Diphosphate-N-Acetyl-Alpha-D-Glucosamine → Chondroitin Sulfate E (GalNac4,6Dis-Glca), Precursor 4 + H+ + Uridine Diphosphate  (Golgi)
   Genes: Chpf and Chsy1

26. Chondroitin 4-sulfotransferase, Golgi apparatus (S4T3g_EXP_1)
   Chondroitin Sulfate E (GalNac4,6Dis-Glca), Precursor 4 + 3'-Phosphoadenylyl Sulfate → Chondroitin Sulfate E (GalNac4,6Dis-Glca), Precursor 5A + H+ + Adenosine 3,5-Bismonophosphate  (Golgi)
   Genes: Chst14

27. Chondroitin 6-sulfotransferase, Golgi apparatus (S6T23g)
   Chondroitin Sulfate E (GalNac4,6Dis-Glca), Precursor 5A + 3'-Phosphoadenylyl Sulfate → Chondroitin Sulfate E (GalNac4,6Dis-Glca) Proteoglycan + H+ + Adenosine 3,5-Bismonophosphate  (Golgi)
   Genes: Chst7

28. Chondroitin 4-sulfotransferase, Golgi apparatus (S4T3g_EXP_2)
   Chondroitin Sulfate E (GalNac4,6Dis-Glca), Precursor 4 + 3'-Phosphoadenylyl Sulfate → Chondroitin Sulfate E (GalNac4,6Dis-Glca), Precursor 5A + H+ + Adenosine 3,5-Bismonophosphate  (Golgi)
   Genes: Chst11

29. Chondroitin 4-sulfotransferase, Golgi apparatus (S4T3g_EXP_3)
   Chondroitin Sulfate E (GalNac4,6Dis-Glca), Precursor 4 + 3'-Phosphoadenylyl Sulfate → Chondroitin Sulfate E (GalNac4,6Dis-Glca), Precursor 5A + H+ + Adenosine 3,5-Bismonophosphate  (Golgi)
   Genes: Chst13

30. Chondroitin 4-sulfotransferase, Golgi apparatus (S4T3g_EXP_4)
   Chondroitin Sulfate E (GalNac4,6Dis-Glca), Precursor 4 + 3'-Phosphoadenylyl Sulfate → Chondroitin Sulfate E (GalNac4,6Dis-Glca), Precursor 5A + H+ + Adenosine 3,5-Bismonophosphate  (Golgi)
   Genes: Chst12

31. Chondroitin 6-sulfotransferase, Golgi apparatus (S6T24g_EXP_1)
   Chondroitin Sulfate E (GalNac4,6Dis-Glca), Precursor 4 + 3'-Phosphoadenylyl Sulfate → Chondroitin Sulfate E (GalNac4,6Dis-Glca), Precursor 5B + H+ + Adenosine 3,5-Bismonophosphate  (Golgi)
   Genes: Chst3

32. Chondroitin 4-sulfotransferase, Golgi apparatus (S4T5g)
   Chondroitin Sulfate E (GalNac4,6Dis-Glca), Precursor 5B + 3'-Phosphoadenylyl Sulfate → Chondroitin Sulfate E (GalNac4,6Dis-Glca) Proteoglycan + H+ + Adenosine 3,5-Bismonophosphate  (Golgi)

33. Chondroitin 6-sulfotransferase, Golgi apparatus (S6T24g_EXP_2)
   Chondroitin Sulfate E (GalNac4,6Dis-Glca), Precursor 4 + 3'-Phosphoadenylyl Sulfate → Chondroitin Sulfate E (GalNac4,6Dis-Glca), Precursor 5B + H+ + Adenosine 3,5-Bismonophosphate  (Golgi)
   Genes: Chst7

34. Uridine diphosphoacetylgalactosamine-chondroitin acetylgalactosaminyltransferase II, Golgi (GALNACT5g_EXP_2)
   Chondroitin Sulfate E (GalNac4,6Dis-Glca), Precursor 3 + Uridine-5'-Diphosphate-N-Acetyl-Alpha-D-Glucosamine → Chondroitin Sulfate E (GalNac4,6Dis-Glca), Precursor 4 + H+ + Uridine Diphosphate  (Golgi)
   Genes: Chsy3

35. Uridine diphosphoacetylgalactosamine-chondroitin acetylgalactosaminyltransferase II, Golgi (GALNACT5g_EXP_3)
   Chondroitin Sulfate E (GalNac4,6Dis-Glca), Precursor 3 + Uridine-5'-Diphosphate-N-Acetyl-Alpha-D-Glucosamine → Chondroitin Sulfate E (GalNac4,6Dis-Glca), Precursor 4 + H+ + Uridine Diphosphate  (Golgi)
   Genes: Csgalnact2

36. Uridine diphosphoacetylgalactosamine-chondroitin acetylgalactosaminyltransferase II, Golgi (GALNACT5g_EXP_4)
   Chondroitin Sulfate E (GalNac4,6Dis-Glca), Precursor 3 + Uridine-5'-Diphosphate-N-Acetyl-Alpha-D-Glucosamine → Chondroitin Sulfate E (GalNac4,6Dis-Glca), Precursor 4 + H+ + Uridine Diphosphate  (Golgi)
   Genes: Csgalnact1

37. Chondroitin glucuronyltransferase II, Golgi apparatus (GLCAT5g_EXP_2)
   Chondroitin Sulfate E (GalNac4,6Dis-Glca), Precursor 2 + Uridine-5'-Diphosphate-Glucuronate → Chondroitin Sulfate E (GalNac4,6Dis-Glca), Precursor 3 + H+ + Uridine Diphosphate  (Golgi)
   Genes: Chpf and Chsy1

38. Chondroitin glucuronyltransferase II, Golgi apparatus (GLCAT5g_EXP_3)
   Chondroitin Sulfate E (GalNac4,6Dis-Glca), Precursor 2 + Uridine-5'-Diphosphate-Glucuronate → Chondroitin Sulfate E (GalNac4,6Dis-Glca), Precursor 3 + H+ + Uridine Diphosphate  (Golgi)
   Genes: Chsy3

39. Chondroitin 4-sulfotransferase, Golgi apparatus (S4T1g_EXP_2)
   Chondroitin Sulfate Precursor (GalNac-Glca-(Gal)2-Xyl-L-Ser (Protein)) + 2 3'-Phosphoadenylyl Sulfate → Chondroitin Sulfate A (GalNac4S-Glca), B (Idoa2S-GalNac4S), And E (GalNac4,6Dis-Glca), Precursor 1 + 2 H+ + 2 Adenosine 3,5-Bismonophosphate  (Golgi)
   Genes: Chst11

40. Chondroitin 4-sulfotransferase, Golgi apparatus (S4T1g_EXP_3)
   Chondroitin Sulfate Precursor (GalNac-Glca-(Gal)2-Xyl-L-Ser (Protein)) + 2 3'-Phosphoadenylyl Sulfate → Chondroitin Sulfate A (GalNac4S-Glca), B (Idoa2S-GalNac4S), And E (GalNac4,6Dis-Glca), Precursor 1 + 2 H+ + 2 Adenosine 3,5-Bismonophosphate  (Golgi)
   Genes: Chst13

41. Chondroitin 4-sulfotransferase, Golgi apparatus (S4T1g_EXP_4)
   Chondroitin Sulfate Precursor (GalNac-Glca-(Gal)2-Xyl-L-Ser (Protein)) + 2 3'-Phosphoadenylyl Sulfate → Chondroitin Sulfate A (GalNac4S-Glca), B (Idoa2S-GalNac4S), And E (GalNac4,6Dis-Glca), Precursor 1 + 2 H+ + 2 Adenosine 3,5-Bismonophosphate  (Golgi)
   Genes: Chst12

42. Chondroitin 6-sulfotransferase, Golgi apparatus (S6T19g_EXP_1)
   Chondroitin Sulfate Precursor (GalNac-Glca-(Gal)2-Xyl-L-Ser (Protein)) + 2 3'-Phosphoadenylyl Sulfate → Chondroitin Sulfate C (GalNac6S-Glca) And D (GlcNac6S-Glca2S), Precursor 1 + 2 H+ + 2 Adenosine 3,5-Bismonophosphate  (Golgi)
   Genes: Chst3

43. Chondroitin glucuronyltransferase II, Golgi apparatus (GLCAT3g_EXP_1)
   Chondroitin Sulfate C (GalNac6S-Glca) And D (GlcNac6S-Glca2S), Precursor 1 + Uridine-5'-Diphosphate-Glucuronate → Chondroitin Sulfate C (GalNac6S-Glca), Precursor 2 + H+ + Uridine Diphosphate  (Golgi)
   Genes: Chpf2

44. Uridine diphosphoacetylgalactosamine-chondroitin acetylgalactosaminyltransferase II, Golgi (GALNACT3g_EXP_1)
   Chondroitin Sulfate C (GalNac6S-Glca), Precursor 2 + Uridine-5'-Diphosphate-N-Acetyl-Alpha-D-Glucosamine → Chondroitin Sulfate C (GalNac6S-Glca), Precursor 3 + H+ + Uridine Diphosphate  (Golgi)
   Genes: Chpf and Chsy1

45. Chondroitin 6-sulfotransferase, Golgi apparatus (S6T20g_EXP_1)
   Chondroitin Sulfate C (GalNac6S-Glca), Precursor 3 + 3'-Phosphoadenylyl Sulfate → Chondroitin Sulfate C (GalNac6S-Glca) Proteoglycan + H+ + Adenosine 3,5-Bismonophosphate  (Golgi)
   Genes: Chst3

46. Chondroitin 6-sulfotransferase, Golgi apparatus (S6T20g_EXP_2)
   Chondroitin Sulfate C (GalNac6S-Glca), Precursor 3 + 3'-Phosphoadenylyl Sulfate → Chondroitin Sulfate C (GalNac6S-Glca) Proteoglycan + H+ + Adenosine 3,5-Bismonophosphate  (Golgi)
   Genes: Chst7

47. Uridine diphosphoacetylgalactosamine-chondroitin acetylgalactosaminyltransferase II, Golgi (GALNACT3g_EXP_2)
   Chondroitin Sulfate C (GalNac6S-Glca), Precursor 2 + Uridine-5'-Diphosphate-N-Acetyl-Alpha-D-Glucosamine → Chondroitin Sulfate C (GalNac6S-Glca), Precursor 3 + H+ + Uridine Diphosphate  (Golgi)
   Genes: Chsy3

48. Uridine diphosphoacetylgalactosamine-chondroitin acetylgalactosaminyltransferase II, Golgi (GALNACT3g_EXP_3)
   Chondroitin Sulfate C (GalNac6S-Glca), Precursor 2 + Uridine-5'-Diphosphate-N-Acetyl-Alpha-D-Glucosamine → Chondroitin Sulfate C (GalNac6S-Glca), Precursor 3 + H+ + Uridine Diphosphate  (Golgi)
   Genes: Csgalnact2

49. Uridine diphosphoacetylgalactosamine-chondroitin acetylgalactosaminyltransferase II, Golgi (GALNACT3g_EXP_4)
   Chondroitin Sulfate C (GalNac6S-Glca), Precursor 2 + Uridine-5'-Diphosphate-N-Acetyl-Alpha-D-Glucosamine → Chondroitin Sulfate C (GalNac6S-Glca), Precursor 3 + H+ + Uridine Diphosphate  (Golgi)
   Genes: Csgalnact1

50. Chondroitin glucuronyltransferase II, Golgi apparatus (GLCAT3g_EXP_2)
   Chondroitin Sulfate C (GalNac6S-Glca) And D (GlcNac6S-Glca2S), Precursor 1 + Uridine-5'-Diphosphate-Glucuronate → Chondroitin Sulfate C (GalNac6S-Glca), Precursor 2 + H+ + Uridine Diphosphate  (Golgi)
   Genes: Chpf and Chsy1

51. Chondroitin glucuronyltransferase II, Golgi apparatus (GLCAT3g_EXP_3)
   Chondroitin Sulfate C (GalNac6S-Glca) And D (GlcNac6S-Glca2S), Precursor 1 + Uridine-5'-Diphosphate-Glucuronate → Chondroitin Sulfate C (GalNac6S-Glca), Precursor 2 + H+ + Uridine Diphosphate  (Golgi)
   Genes: Chsy3

52. Chondroitin 2-sulfotransferase, Golgi (S2T1g)
   Chondroitin Sulfate C (GalNac6S-Glca) And D (GlcNac6S-Glca2S), Precursor 1 + 3'-Phosphoadenylyl Sulfate → Chondroitin Sulfate D (GlcNac6S-Glca2S) Precursor 2 + H+ + Adenosine 3,5-Bismonophosphate  (Golgi)
   Genes: Ust

53. Chondroitin glucuronyltransferase II, Golgi apparatus (GLCAT4g_EXP_1)
   Chondroitin Sulfate D (GlcNac6S-Glca2S) Precursor 2 + Uridine-5'-Diphosphate-Glucuronate → Chondroitin Sulfate D (GlcNac6S-Glca2S), Precursor 3 + H+ + Uridine Diphosphate  (Golgi)
   Genes: Chpf2

54. Uridine diphosphoacetylgalactosamine-chondroitin acetylgalactosaminyltransferase II, Golgi (GALNACT4g_EXP_1)
   Chondroitin Sulfate D (GlcNac6S-Glca2S), Precursor 3 + Uridine-5'-Diphosphate-N-Acetyl-Alpha-D-Glucosamine → Chondroitin Sulfate D (GlcNac6S-Glca2S), Precursor 4 + H+ + Uridine Diphosphate  (Golgi)
   Genes: Chpf and Chsy1

55. Chondroitin 6-sulfotransferase, Golgi apparatus (S6T21g_EXP_1)
   Chondroitin Sulfate D (GlcNac6S-Glca2S), Precursor 4 + 3'-Phosphoadenylyl Sulfate → Chondroitin Sulfate D (GlcNac6S-Glca2S), Precursor 5 + H+ + Adenosine 3,5-Bismonophosphate  (Golgi)
   Genes: Chst3

56. Chondroitin 2-sulfotransferase, Golgi (S2T2g)
   Chondroitin Sulfate D (GlcNac6S-Glca2S), Precursor 5 + 3'-Phosphoadenylyl Sulfate → Chondroitin Sulfate D (GlcNac6S-Glca2S) Proteoglycan + H+ + Adenosine 3,5-Bismonophosphate  (Golgi)
   Genes: Ust

57. Chondroitin 6-sulfotransferase, Golgi apparatus (S6T21g_EXP_2)
   Chondroitin Sulfate D (GlcNac6S-Glca2S), Precursor 4 + 3'-Phosphoadenylyl Sulfate → Chondroitin Sulfate D (GlcNac6S-Glca2S), Precursor 5 + H+ + Adenosine 3,5-Bismonophosphate  (Golgi)
   Genes: Chst7

58. Uridine diphosphoacetylgalactosamine-chondroitin acetylgalactosaminyltransferase II, Golgi (GALNACT4g_EXP_2)
   Chondroitin Sulfate D (GlcNac6S-Glca2S), Precursor 3 + Uridine-5'-Diphosphate-N-Acetyl-Alpha-D-Glucosamine → Chondroitin Sulfate D (GlcNac6S-Glca2S), Precursor 4 + H+ + Uridine Diphosphate  (Golgi)
   Genes: Chsy3

59. Uridine diphosphoacetylgalactosamine-chondroitin acetylgalactosaminyltransferase II, Golgi (GALNACT4g_EXP_3)
   Chondroitin Sulfate D (GlcNac6S-Glca2S), Precursor 3 + Uridine-5'-Diphosphate-N-Acetyl-Alpha-D-Glucosamine → Chondroitin Sulfate D (GlcNac6S-Glca2S), Precursor 4 + H+ + Uridine Diphosphate  (Golgi)
   Genes: Csgalnact2

60. Uridine diphosphoacetylgalactosamine-chondroitin acetylgalactosaminyltransferase II, Golgi (GALNACT4g_EXP_4)
   Chondroitin Sulfate D (GlcNac6S-Glca2S), Precursor 3 + Uridine-5'-Diphosphate-N-Acetyl-Alpha-D-Glucosamine → Chondroitin Sulfate D (GlcNac6S-Glca2S), Precursor 4 + H+ + Uridine Diphosphate  (Golgi)
   Genes: Csgalnact1

61. Chondroitin glucuronyltransferase II, Golgi apparatus (GLCAT4g_EXP_2)
   Chondroitin Sulfate D (GlcNac6S-Glca2S) Precursor 2 + Uridine-5'-Diphosphate-Glucuronate → Chondroitin Sulfate D (GlcNac6S-Glca2S), Precursor 3 + H+ + Uridine Diphosphate  (Golgi)
   Genes: Chpf and Chsy1

62. Chondroitin glucuronyltransferase II, Golgi apparatus (GLCAT4g_EXP_3)
   Chondroitin Sulfate D (GlcNac6S-Glca2S) Precursor 2 + Uridine-5'-Diphosphate-Glucuronate → Chondroitin Sulfate D (GlcNac6S-Glca2S), Precursor 3 + H+ + Uridine Diphosphate  (Golgi)
   Genes: Chsy3

63. Chondroitin 4-sulfotransferase, Golgi apparatus (S4T4g)
   Chondroitin Sulfate C (GalNac6S-Glca) And D (GlcNac6S-Glca2S), Precursor 1 + 2 3'-Phosphoadenylyl Sulfate → Chondroitin Sulfate E (GalNac4,6Dis-Glca), Precursor 2 + 2 H+ + 2 Adenosine 3,5-Bismonophosphate  (Golgi)

64. Chondroitin 6-sulfotransferase, Golgi apparatus (S6T19g_EXP_2)
   Chondroitin Sulfate Precursor (GalNac-Glca-(Gal)2-Xyl-L-Ser (Protein)) + 2 3'-Phosphoadenylyl Sulfate → Chondroitin Sulfate C (GalNac6S-Glca) And D (GlcNac6S-Glca2S), Precursor 1 + 2 H+ + 2 Adenosine 3,5-Bismonophosphate  (Golgi)
   Genes: Chst7

65. UDPGal-chondroitin acetylgalactosaminyltransferase I, Golgi (GALNACT1g_EXP_2)
   Chondroitin Sulfate/Heparan Sulfate Linkage Region (Glca-(Gal)2-Xyl-L-Ser (Protein)) + Uridine-5'-Diphosphate-N-Acetyl-D-Galactosamine → Chondroitin Sulfate Precursor (GalNac-Glca-(Gal)2-Xyl-L-Ser (Protein)) + H+ + Uridine Diphosphate  (Golgi)
   Genes: Csgalnact2

66. Alpha-N-acetylglucosaminyltransferase I, Golgi apparatus (GLCNACT1g_EXP_1)
   Chondroitin Sulfate/Heparan Sulfate Linkage Region (Glca-(Gal)2-Xyl-L-Ser (Protein)) + Uridine-5'-Diphosphate-N-Acetyl-Alpha-D-Glucosamine → H+ + Heparan Sulfate, Precursor 1 + Uridine Diphosphate  (Golgi)
   Genes: Extl3

67. Heparan glucuronyltransferase II (GLCAT6g)
   Heparan Sulfate, Precursor 1 + Uridine-5'-Diphosphate-Glucuronate → H+ + Heparan Sulfate, Precursor 2 + Uridine Diphosphate  (Golgi)
   Genes: Ext1 and Ext2

68. Alpha-N-acetylglucosaminyltransferase II (GLCNACT2g_EXP_1)
   Heparan Sulfate, Precursor 2 + Uridine-5'-Diphosphate-N-Acetyl-Alpha-D-Glucosamine → H+ + GlcNac-Glca-GlcNac-Glca-Gal-Gal-Xyl-L-Ser (Protein) + Uridine Diphosphate  (Golgi)
   Genes: Ext1 and Ext2

69. Heparan glucuronyltransferase II (GLCAT7g)
   GlcNac-Glca-GlcNac-Glca-Gal-Gal-Xyl-L-Ser (Protein) + Uridine-5'-Diphosphate-Glucuronate → H+ + Glca-GlcNac-Glca-GlcNac-Glca-Gal-Gal-Xyl-L-Ser (Protein) + Uridine Diphosphate  (Golgi)
   Genes: Ext1 and Ext2

70. Alpha-N-acetylglucosaminyltransferase II (GLCNACT3g_EXP_1)
   Glca-GlcNac-Glca-GlcNac-Glca-Gal-Gal-Xyl-L-Ser (Protein) + Uridine-5'-Diphosphate-N-Acetyl-Alpha-D-Glucosamine → H+ + (GlcNac-Glca)2-GlcNac-Glca-Gal-Gal-Xyl-L-Ser (Protein) + Uridine Diphosphate  (Golgi)
   Genes: Ext1 and Ext2

71. Heparan glucuronyltransferase II (GLCAT8g)
   (GlcNac-Glca)2-GlcNac-Glca-Gal-Gal-Xyl-L-Ser (Protein) + Uridine-5'-Diphosphate-Glucuronate → H+ + Glca-(GlcNac-Glca)2-GlcNac-Glca-Gal-Gal-Xyl-L-Ser (Protein) + Uridine Diphosphate  (Golgi)
   Genes: Ext1 and Ext2

72. Alpha-N-acetylglucosaminyltransferase II (GLCNACT4g_EXP_1)
   Glca-(GlcNac-Glca)2-GlcNac-Glca-Gal-Gal-Xyl-L-Ser (Protein) + Uridine-5'-Diphosphate-N-Acetyl-Alpha-D-Glucosamine → H+ + (GlcNac-Glca)3-GlcNac-Glca-Gal-Gal-Xyl-L-Ser (Protein) + Uridine Diphosphate  (Golgi)
   Genes: Ext1 and Ext2

73. Heparan glucuronyltransferase II (GLCAT9g)
   (GlcNac-Glca)3-GlcNac-Glca-Gal-Gal-Xyl-L-Ser (Protein) + Uridine-5'-Diphosphate-Glucuronate → H+ + Glca-(GlcNac-Glca)3-GlcNac-Glca-Gal-Gal-Xyl-L-Ser (Protein) + Uridine Diphosphate  (Golgi)
   Genes: Ext1 and Ext2

74. Alpha-N-acetylglucosaminyltransferase II (GLCNACT5g_EXP_1)
   Glca-(GlcNac-Glca)3-GlcNac-Glca-Gal-Gal-Xyl-L-Ser (Protein) + Uridine-5'-Diphosphate-N-Acetyl-Alpha-D-Glucosamine → H+ + (GlcNac-Glca)4-GlcNac-Glca-Gal-Gal-Xyl-L-Ser (Protein) + Uridine Diphosphate  (Golgi)
   Genes: Ext1 and Ext2

75. GlcNAc N-deacetylase / N-sulfotransferase (GLCNACDASg_EXP_1)
   4 H2O + (GlcNac-Glca)4-GlcNac-Glca-Gal-Gal-Xyl-L-Ser (Protein) + 4 3'-Phosphoadenylyl Sulfate → 4 Acetate + 4 H+ + (Glcn2S-Glca)4-GlcNac-Glca-Gal-Gal-Xyl-L-Ser (Protein) + 4 Adenosine 3,5-Bismonophosphate  (Golgi)
   Genes: Ndst4

76. Heparosan-N-sulfate-glucuronate 5-epimerase (GLCAE2g)
   (Glcn2S-Glca)4-GlcNac-Glca-Gal-Gal-Xyl-L-Ser (Protein) → (Glcn2S-Idoa-Glcn2S-Glca)2-GlcNac-Glca-Gal-Gal-Xyl-L-Ser (Protein)  (Golgi)
   Genes: Glce

77. Uronyl 2-sulfotransferase, Golgi (S2T4g)
   (Glcn2S-Idoa-Glcn2S-Glca)2-GlcNac-Glca-Gal-Gal-Xyl-L-Ser (Protein) + 2 3'-Phosphoadenylyl Sulfate → 2 H+ + Glcn2S-Idoa-Glcn2S-Glca2S-Glcn2S-Idoa2S-Glcn2S-Glca-GlcNac-Glca-Gal-Gal-Xyl-L-Ser (Protein) + 2 Adenosine 3,5-Bismonophosphate  (Golgi)
   Genes: Hs2st1

78. Heparan sulfate 6-sulfotransferase, Golgi apparatus (S6T25g_EXP_1)
   Glcn2S-Idoa-Glcn2S-Glca2S-Glcn2S-Idoa2S-Glcn2S-Glca-GlcNac-Glca-Gal-Gal-Xyl-L-Ser (Protein) + 3 3'-Phosphoadenylyl Sulfate → 3 H+ + Glcn2S-Idoa-Glcn2,6Dis-Glca2S-Glcn2,6Dis-Idoa2S-Glcn2,6Dis-Glca-GlcNac-Glca-Gal-Gal-Xyl-L-Ser (Protein) + 3 Adenosine 3,5-Bismonophosphate  (Golgi)
   Genes: Hs6st3

79. Heparin-glucosamine 3-O-sulfotransferase (S3T1g_EXP_1)
   Glcn2S-Idoa-Glcn2,6Dis-Glca2S-Glcn2,6Dis-Idoa2S-Glcn2,6Dis-Glca-GlcNac-Glca-Gal-Gal-Xyl-L-Ser (Protein) + 3'-Phosphoadenylyl Sulfate → H+ + Heparan Sulfate, Precursor 14 + Adenosine 3,5-Bismonophosphate  (Golgi)
   Genes: Hs3st1

80. Heparin-glucosamine 3-O-sulfotransferase (S3T2g_EXP_1)
   Heparan Sulfate, Precursor 14 + 3'-Phosphoadenylyl Sulfate → H+ + Heparan Sulfate, Precursor 15 + Adenosine 3,5-Bismonophosphate  (Golgi)
   Genes: Hs3st2

81. Heparin-glucosamine 3-O-sulfotransferase (S3T3g_EXP_1)
   Heparan Sulfate, Precursor 15 + 3'-Phosphoadenylyl Sulfate → H+ + Heparan Sulfate Proteoglycan + Adenosine 3,5-Bismonophosphate  (Golgi)
   Genes: Hs3st4

82. Heparin-glucosamine 3-O-sulfotransferase (S3T3g_EXP_2)
   Heparan Sulfate, Precursor 15 + 3'-Phosphoadenylyl Sulfate → H+ + Heparan Sulfate Proteoglycan + Adenosine 3,5-Bismonophosphate  (Golgi)
   Genes: Hs3st3a1

83. Heparin-glucosamine 3-O-sulfotransferase (S3T3g_EXP_3)
   Heparan Sulfate, Precursor 15 + 3'-Phosphoadenylyl Sulfate → H+ + Heparan Sulfate Proteoglycan + Adenosine 3,5-Bismonophosphate  (Golgi)
   Genes: Hs3st3b1

84. Heparin-glucosamine 3-O-sulfotransferase (S3T3g_EXP_4)
   Heparan Sulfate, Precursor 15 + 3'-Phosphoadenylyl Sulfate → H+ + Heparan Sulfate Proteoglycan + Adenosine 3,5-Bismonophosphate  (Golgi)
   Genes: Hs3st6

85. Heparin-glucosamine 3-O-sulfotransferase (S3T2g_EXP_2)
   Heparan Sulfate, Precursor 14 + 3'-Phosphoadenylyl Sulfate → H+ + Heparan Sulfate, Precursor 15 + Adenosine 3,5-Bismonophosphate  (Golgi)
   Genes: Hs3st4

86. Heparin-glucosamine 3-O-sulfotransferase (S3T2g_EXP_3)
   Heparan Sulfate, Precursor 14 + 3'-Phosphoadenylyl Sulfate → H+ + Heparan Sulfate, Precursor 15 + Adenosine 3,5-Bismonophosphate  (Golgi)
   Genes: Hs3st5

87. Heparin-glucosamine 3-O-sulfotransferase (S3T1g_EXP_2)
   Glcn2S-Idoa-Glcn2,6Dis-Glca2S-Glcn2,6Dis-Idoa2S-Glcn2,6Dis-Glca-GlcNac-Glca-Gal-Gal-Xyl-L-Ser (Protein) + 3'-Phosphoadenylyl Sulfate → H+ + Heparan Sulfate, Precursor 14 + Adenosine 3,5-Bismonophosphate  (Golgi)
   Genes: Hs3st4

88. Heparin-glucosamine 3-O-sulfotransferase (S3T1g_EXP_3)
   Glcn2S-Idoa-Glcn2,6Dis-Glca2S-Glcn2,6Dis-Idoa2S-Glcn2,6Dis-Glca-GlcNac-Glca-Gal-Gal-Xyl-L-Ser (Protein) + 3'-Phosphoadenylyl Sulfate → H+ + Heparan Sulfate, Precursor 14 + Adenosine 3,5-Bismonophosphate  (Golgi)
   Genes: Hs3st5

89. Heparan sulfate 6-sulfotransferase, Golgi apparatus (S6T25g_EXP_2)
   Glcn2S-Idoa-Glcn2S-Glca2S-Glcn2S-Idoa2S-Glcn2S-Glca-GlcNac-Glca-Gal-Gal-Xyl-L-Ser (Protein) + 3 3'-Phosphoadenylyl Sulfate → 3 H+ + Glcn2S-Idoa-Glcn2,6Dis-Glca2S-Glcn2,6Dis-Idoa2S-Glcn2,6Dis-Glca-GlcNac-Glca-Gal-Gal-Xyl-L-Ser (Protein) + 3 Adenosine 3,5-Bismonophosphate  (Golgi)
   Genes: Hs6st1

90. Heparan sulfate 6-sulfotransferase, Golgi apparatus (S6T25g_EXP_3)
   Glcn2S-Idoa-Glcn2S-Glca2S-Glcn2S-Idoa2S-Glcn2S-Glca-GlcNac-Glca-Gal-Gal-Xyl-L-Ser (Protein) + 3 3'-Phosphoadenylyl Sulfate → 3 H+ + Glcn2S-Idoa-Glcn2,6Dis-Glca2S-Glcn2,6Dis-Idoa2S-Glcn2,6Dis-Glca-GlcNac-Glca-Gal-Gal-Xyl-L-Ser (Protein) + 3 Adenosine 3,5-Bismonophosphate  (Golgi)
   Genes: Hs6st2

91. GlcNAc N-deacetylase / N-sulfotransferase (GLCNACDASg_EXP_2)
   4 H2O + (GlcNac-Glca)4-GlcNac-Glca-Gal-Gal-Xyl-L-Ser (Protein) + 4 3'-Phosphoadenylyl Sulfate → 4 Acetate + 4 H+ + (Glcn2S-Glca)4-GlcNac-Glca-Gal-Gal-Xyl-L-Ser (Protein) + 4 Adenosine 3,5-Bismonophosphate  (Golgi)
   Genes: Ndst1

92. GlcNAc N-deacetylase / N-sulfotransferase (GLCNACDASg_EXP_3)
   4 H2O + (GlcNac-Glca)4-GlcNac-Glca-Gal-Gal-Xyl-L-Ser (Protein) + 4 3'-Phosphoadenylyl Sulfate → 4 Acetate + 4 H+ + (Glcn2S-Glca)4-GlcNac-Glca-Gal-Gal-Xyl-L-Ser (Protein) + 4 Adenosine 3,5-Bismonophosphate  (Golgi)
   Genes: Ndst3

93. GlcNAc N-deacetylase / N-sulfotransferase (GLCNACDASg_EXP_4)
   4 H2O + (GlcNac-Glca)4-GlcNac-Glca-Gal-Gal-Xyl-L-Ser (Protein) + 4 3'-Phosphoadenylyl Sulfate → 4 Acetate + 4 H+ + (Glcn2S-Glca)4-GlcNac-Glca-Gal-Gal-Xyl-L-Ser (Protein) + 4 Adenosine 3,5-Bismonophosphate  (Golgi)
   Genes: Ndst2

94. Alpha-N-acetylglucosaminyltransferase II (GLCNACT5g_EXP_2)
   Glca-(GlcNac-Glca)3-GlcNac-Glca-Gal-Gal-Xyl-L-Ser (Protein) + Uridine-5'-Diphosphate-N-Acetyl-Alpha-D-Glucosamine → H+ + (GlcNac-Glca)4-GlcNac-Glca-Gal-Gal-Xyl-L-Ser (Protein) + Uridine Diphosphate  (Golgi)
   Genes: Extl3

95. Alpha-N-acetylglucosaminyltransferase II (GLCNACT5g_EXP_3)
   Glca-(GlcNac-Glca)3-GlcNac-Glca-Gal-Gal-Xyl-L-Ser (Protein) + Uridine-5'-Diphosphate-N-Acetyl-Alpha-D-Glucosamine → H+ + (GlcNac-Glca)4-GlcNac-Glca-Gal-Gal-Xyl-L-Ser (Protein) + Uridine Diphosphate  (Golgi)
   Genes: Extl1

96. Alpha-N-acetylglucosaminyltransferase II (GLCNACT4g_EXP_2)
   Glca-(GlcNac-Glca)2-GlcNac-Glca-Gal-Gal-Xyl-L-Ser (Protein) + Uridine-5'-Diphosphate-N-Acetyl-Alpha-D-Glucosamine → H+ + (GlcNac-Glca)3-GlcNac-Glca-Gal-Gal-Xyl-L-Ser (Protein) + Uridine Diphosphate  (Golgi)
   Genes: Extl3

97. Alpha-N-acetylglucosaminyltransferase II (GLCNACT4g_EXP_3)
   Glca-(GlcNac-Glca)2-GlcNac-Glca-Gal-Gal-Xyl-L-Ser (Protein) + Uridine-5'-Diphosphate-N-Acetyl-Alpha-D-Glucosamine → H+ + (GlcNac-Glca)3-GlcNac-Glca-Gal-Gal-Xyl-L-Ser (Protein) + Uridine Diphosphate  (Golgi)
   Genes: Extl1

98. Alpha-N-acetylglucosaminyltransferase II (GLCNACT3g_EXP_2)
   Glca-GlcNac-Glca-GlcNac-Glca-Gal-Gal-Xyl-L-Ser (Protein) + Uridine-5'-Diphosphate-N-Acetyl-Alpha-D-Glucosamine → H+ + (GlcNac-Glca)2-GlcNac-Glca-Gal-Gal-Xyl-L-Ser (Protein) + Uridine Diphosphate  (Golgi)
   Genes: Extl3

99. Alpha-N-acetylglucosaminyltransferase II (GLCNACT3g_EXP_3)
   Glca-GlcNac-Glca-GlcNac-Glca-Gal-Gal-Xyl-L-Ser (Protein) + Uridine-5'-Diphosphate-N-Acetyl-Alpha-D-Glucosamine → H+ + (GlcNac-Glca)2-GlcNac-Glca-Gal-Gal-Xyl-L-Ser (Protein) + Uridine Diphosphate  (Golgi)
   Genes: Extl1

100. Alpha-N-acetylglucosaminyltransferase II (GLCNACT2g_EXP_2)
   Heparan Sulfate, Precursor 2 + Uridine-5'-Diphosphate-N-Acetyl-Alpha-D-Glucosamine → H+ + GlcNac-Glca-GlcNac-Glca-Gal-Gal-Xyl-L-Ser (Protein) + Uridine Diphosphate  (Golgi)
   Genes: Extl3

101. Alpha-N-acetylglucosaminyltransferase II (GLCNACT2g_EXP_3)
   Heparan Sulfate, Precursor 2 + Uridine-5'-Diphosphate-N-Acetyl-Alpha-D-Glucosamine → H+ + GlcNac-Glca-GlcNac-Glca-Gal-Gal-Xyl-L-Ser (Protein) + Uridine Diphosphate  (Golgi)
   Genes: Extl1

102. Alpha-N-acetylglucosaminyltransferase I, Golgi apparatus (GLCNACT1g_EXP_2)
   Chondroitin Sulfate/Heparan Sulfate Linkage Region (Glca-(Gal)2-Xyl-L-Ser (Protein)) + Uridine-5'-Diphosphate-N-Acetyl-Alpha-D-Glucosamine → H+ + Heparan Sulfate, Precursor 1 + Uridine Diphosphate  (Golgi)
   Genes: Extl2

103. UDP-D-glucuronate:galactosylgalactosylxylose glucuronosyltransferase, Golgi apparatus (GLCATg_EXP_2)
   (Gal)2-Xyl-L-Ser (Protein) + Uridine-5'-Diphosphate-Glucuronate → Chondroitin Sulfate/Heparan Sulfate Linkage Region (Glca-(Gal)2-Xyl-L-Ser (Protein)) + H+ + Uridine Diphosphate  (Golgi)
   Genes: B3gat2

104. UDP-D-glucuronate:galactosylgalactosylxylose glucuronosyltransferase, Golgi apparatus (GLCATg_EXP_3)
   (Gal)2-Xyl-L-Ser (Protein) + Uridine-5'-Diphosphate-Glucuronate → Chondroitin Sulfate/Heparan Sulfate Linkage Region (Glca-(Gal)2-Xyl-L-Ser (Protein)) + H+ + Uridine Diphosphate  (Golgi)
   Genes: B3gat3

105. UDP-xylose:protein xylosyltransferase, endoplasmic reticulum (XYLTer_EXP_1)
   Protein-Linked Serine Residue (Glycosaminoglycan Attachment Site) + Uridine-5'-Diphosphate-Alpha-D-Xylose → H+ + Uridine Diphosphate + Xyl-L-Ser (Protein)  (endoplasmic_reticulum)
   Genes: Xylt1

106. UDP-xylose:protein xylosyltransferase, endoplasmic reticulum (XYLTer_EXP_2)
   Protein-Linked Serine Residue (Glycosaminoglycan Attachment Site) + Uridine-5'-Diphosphate-Alpha-D-Xylose → H+ + Uridine Diphosphate + Xyl-L-Ser (Protein)  (endoplasmic_reticulum)
   Genes: Xylt2